One subsystem of Andres (Talon-Jost/SynCom), a genome-scale metabolic model of an organism or community that the file does not name: 7 reactions and 6 genes.

1. pyruvate:pyruvate acetaldehydetransferase (decarboxylating), EC 2.2.1.6, 4.1.3.18
   H+ + 2 Pyruvate => CO2 + ALCTT  (cytosol)
   Genes: (gnl_DSMZ_unitig_0_quiver_consensus_1867799_1866030 or gnl_DSMZ_unitig_0_quiver_consensus_6007914_6006193) and gnl_DSMZ_unitig_0_quiver_consensus_6006188_6005706

2. 2-Acetolactate pyruvate-lyase (carboxylating), EC 2.2.1.6, 4.1.3.18
   ALCTT + TPP <=> Pyruvate + 2-Hydroxyethyl-ThPP  (cytosol)
   Genes: (gnl_DSMZ_unitig_0_quiver_consensus_1867799_1866030 or gnl_DSMZ_unitig_0_quiver_consensus_6007914_6006193) and gnl_DSMZ_unitig_0_quiver_consensus_6006188_6005706

3. pyruvate:thiamin diphosphate acetaldehydetransferase (decarboxylating), EC 1.2.4.1
   H+ + Pyruvate + TPP => CO2 + 2-Hydroxyethyl-ThPP  (cytosol)
   Genes: (gnl_DSMZ_unitig_0_quiver_consensus_1867799_1866030 or gnl_DSMZ_unitig_0_quiver_consensus_6007914_6006193) and (gnl_DSMZ_unitig_0_quiver_consensus_2559706_2558714 or gnl_DSMZ_unitig_0_quiver_consensus_2608301_2609287) and (gnl_DSMZ_unitig_0_quiver_consensus_2607208_2608167 or gnl_DSMZ_unitig_0_quiver_consensus_6006188_6005706)

4. (S)-2-Aceto-2-hydroxybutanoate pyruvate-lyase (carboxylating), EC 2.2.1.6, 4.1.3.18
   2-Hydroxyethyl-ThPP + 2-Oxobutyrate <=> TPP + 2-Aceto-2-hydroxybutanoate  (cytosol)
   Genes: (gnl_DSMZ_unitig_0_quiver_consensus_1867799_1866030 or gnl_DSMZ_unitig_0_quiver_consensus_6007914_6006193) and gnl_DSMZ_unitig_0_quiver_consensus_6006188_6005706

5. (S)-2-Acetolactate pyruvate-lyase (carboxylating), EC 2.2.1.6, 4.1.3.18
   TPP + (2S)-2-hydroxy-2-methyl-3-oxobutanoate <=> Pyruvate + 2-Hydroxyethyl-ThPP  (cytosol)
   Genes: (gnl_DSMZ_unitig_0_quiver_consensus_1867799_1866030 or gnl_DSMZ_unitig_0_quiver_consensus_6007914_6006193) and gnl_DSMZ_unitig_0_quiver_consensus_6006188_6005706

6. pyruvate:2-oxobutanoate acetaldehydetransferase (decarboxylating), EC 2.2.1.6, 4.1.3.18
   H+ + Pyruvate + 2-Oxobutyrate => CO2 + 2-Aceto-2-hydroxybutanoate  (cytosol)
   Genes: (gnl_DSMZ_unitig_0_quiver_consensus_1867799_1866030 or gnl_DSMZ_unitig_0_quiver_consensus_6007914_6006193) and gnl_DSMZ_unitig_0_quiver_consensus_6006188_6005706

7. pyruvate:pyruvate acetaldehydetransferase (decarboxylating), EC 2.2.1.6, 4.1.3.18
   H+ + 2 Pyruvate => CO2 + (2S)-2-hydroxy-2-methyl-3-oxobutanoate  (cytosol)
   Genes: (gnl_DSMZ_unitig_0_quiver_consensus_1867799_1866030 or gnl_DSMZ_unitig_0_quiver_consensus_6007914_6006193) and gnl_DSMZ_unitig_0_quiver_consensus_6006188_6005706

Genes: gnl_DSMZ_unitig_0_quiver_consensus_1867799_1866030, gnl_DSMZ_unitig_0_quiver_consensus_6007914_6006193, gnl_DSMZ_unitig_0_quiver_consensus_6006188_6005706, gnl_DSMZ_unitig_0_quiver_consensus_2559706_2558714, gnl_DSMZ_unitig_0_quiver_consensus_2608301_2609287, gnl_DSMZ_unitig_0_quiver_consensus_2607208_2608167

Subsystem: pyruvate fermentation to (S)-acetoin